A KEGG organism pathway
Organism: Geobacter sp. M18 (Prokaryotes > Bacteria > Thermodesulfobacteriota > Geobacter) (part 1 of 2)
Genes are placed on KEGG's reference pathway by orthology. The organism may not use every step.

## Reaction sequence 1
(1) Cob(II)yrinate a,c diamide => Adenosyl cobyrinate a,c diamide. 2 ATP + 2 Cob(II)yrinate a,c diamide + [Reduced NADPH---hemoprotein reductase] <=> 2 Triphosphate + 2 Adenosyl cobyrinate a,c diamide + [Oxidized NADPH---hemoprotein reductase] (R12184, EC 2.5.1.17). Catalysed by cob(I)alamin adenosyltransferase: GM18_1091, GM18_2560.
(2) Adenosyl cobyrinate a,c diamide => Adenosyl cobyrinate hexaamide. Adenosyl cobyrinate a,c diamide + 4 L-Glutamine + 4 ATP + 4 H2O <=> Adenosyl cobyrinate hexaamide + 4 L-Glutamate + 4 Orthophosphate + 4 ADP (R05225, EC 6.3.5.10). Catalysed by adenosylcobyric acid synthase: GM18_0550.
(3) Adenosyl cobyrinate hexaamide => Adenosyl cobinamide. ATP + Adenosyl cobyrinate hexaamide + (R)-1-Aminopropan-2-ol <=> ADP + Orthophosphate + Adenosyl cobinamide (R07302, EC 6.3.1.10). Catalysed by adenosylcobinamide-phosphate synthase: GM18_0551.
(4) Adenosyl cobinamide => Adenosyl cobinamide phosphate. Adenosyl cobinamide + ATP <=> Adenosyl cobinamide phosphate + ADP (R05221, EC 2.7.1.156). Catalysed by adenosylcobinamide kinase / adenosylcobinamide-phosphate guanylyltransferase: GM18_4244. Alternatively: Adenosyl cobinamide + GTP <=> Adenosyl cobinamide phosphate + GDP (R06558, EC 2.7.1.156). Catalysed by adenosylcobinamide kinase / adenosylcobinamide-phosphate guanylyltransferase: GM18_4244.
Alternative to steps 3-4: Adenosyl cobyrinate hexaamide => Adenosyl cobinamide phosphate. Adenosyl cobyrinate hexaamide + D-1-Aminopropan-2-ol O-phosphate + ATP <=> Adenosyl cobinamide phosphate + ADP + Orthophosphate (R06529, EC 6.3.1.10). Catalysed by adenosylcobinamide-phosphate synthase: GM18_0551.
(5) Adenosyl cobinamide phosphate => Adenosine-GDP-cobinamide. Adenosyl cobinamide phosphate + GTP <=> Adenosine-GDP-cobinamide + Diphosphate (R05222, EC 2.7.7.62). Catalysed by adenosylcobinamide kinase / adenosylcobinamide-phosphate guanylyltransferase: GM18_4244.
(6) New starting compound: Dimethylbenzimidazole => N1-(5-Phospho-alpha-D-ribosyl)-5,6-dimethylbenzimidazole. Nicotinate D-ribonucleotide + Dimethylbenzimidazole <=> Nicotinate + N1-(5-Phospho-alpha-D-ribosyl)-5,6-dimethylbenzimidazole + H+ (R04148, EC 2.4.2.21). Catalysed by nicotinate-nucleotide--dimethylbenzimidazole phosphoribosyltransferase: GM18_4243.
(7) N1-(5-Phospho-alpha-D-ribosyl)-5,6-dimethylbenzimidazole => alpha-Ribazole. N1-(5-Phospho-alpha-D-ribosyl)-5,6-dimethylbenzimidazole + H2O <=> alpha-Ribazole + Orthophosphate (R04594, EC 3.1.3.73). Catalysed by alpha-ribazole phosphatase: GM18_4241.
(8) Adenosine-GDP-cobinamide + alpha-Ribazole => Cobamide coenzyme. Cobamide coenzyme + GMP <=> Adenosine-GDP-cobinamide + alpha-Ribazole (R05223, EC 2.7.8.26). Catalysed by adenosylcobinamide-GDP ribazoletransferase: GM18_4242.

## Reaction sequence 2
(1) L-Glutamyl-tRNA(Glu) => (S)-4-Amino-5-oxopentanoate. L-Glutamyl-tRNA(Glu) + NADPH + H+ <=> (S)-4-Amino-5-oxopentanoate + tRNA(Glu) + NADP+ (R04109, EC 1.2.1.70). Catalysed by glutamyl-tRNA reductase: GM18_3973.
(2) (S)-4-Amino-5-oxopentanoate => 5-Aminolevulinate. 5-Aminolevulinate <=> (S)-4-Amino-5-oxopentanoate (R02272, EC 5.4.3.8). Catalysed by glutamate-1-semialdehyde 2,1-aminomutase: GM18_4391.
(3) 5-Aminolevulinate => Porphobilinogen. 2 5-Aminolevulinate <=> Porphobilinogen + 2 H2O (R00036, EC 4.2.1.24). Catalysed by porphobilinogen synthase: GM18_3970.
(4) Porphobilinogen => Hydroxymethylbilane. 4 Porphobilinogen + H2O <=> Hydroxymethylbilane + 4 Ammonia (R00084, EC 2.5.1.61). Catalysed by hydroxymethylbilane synthase: GM18_3972.
(5) Hydroxymethylbilane => Uroporphyrinogen III. Hydroxymethylbilane <=> Uroporphyrinogen III + H2O (R03165, EC 4.2.1.75). Catalysed by uroporphyrinogen III methyltransferase / synthase: GM18_3971.
(6) Uroporphyrinogen III => Precorrin 2. 2 S-Adenosyl-L-methionine + Uroporphyrinogen III <=> 2 S-Adenosyl-L-homocysteine + Precorrin 2 (R03194, EC 2.1.1.107). Catalysed by uroporphyrinogen III methyltransferase / synthase: GM18_3971.
(7) Precorrin 2 => Sirohydrochlorin. Precorrin 2 + NAD+ <=> Sirohydrochlorin + NADH + H+ (R03947, EC 1.3.1.76). Catalysed by precorrin-2 dehydrogenase: GM18_3975.
(8) Sirohydrochlorin => Siroheme. Siroheme + 2 H+ <=> Fe2+ + Sirohydrochlorin (R02864, EC 4.99.1.4). Catalysed by sirohydrochlorin ferrochelatase: GM18_0543.

## Reaction sequence 3
(1) Chorismate => 3-[(1-Carboxyvinyl)oxy]benzoate. Chorismate <=> 3-[(1-Carboxyvinyl)oxy]benzoate + H2O (R10666, EC 4.2.1.151). Catalysed by chorismate dehydratase: GM18_1399.
(2) 3-[(1-Carboxyvinyl)oxy]benzoate => 6-Amino-6-deoxyfutalosine. S-Adenosyl-L-methionine + 3-[(1-Carboxyvinyl)oxy]benzoate + H2O <=> 6-Amino-6-deoxyfutalosine + L-Methionine + HCO3- (R10667, EC 2.5.1.120). Catalysed by aminodeoxyfutalosine synthase: GM18_0263.
(3) 6-Amino-6-deoxyfutalosine => Futalosine. 6-Amino-6-deoxyfutalosine + H2O <=> Futalosine + Ammonia (R10695, EC 3.5.4.40). Catalysed by aminodeoxyfutalosine deaminase: GM18_2996.
(4) Futalosine => Dehypoxanthine futalosine. Futalosine + H2O <=> Dehypoxanthine futalosine + Hypoxanthine (R08587, EC 3.2.2.26). Catalysed by futalosine hydrolase: GM18_3755.
(5) Dehypoxanthine futalosine => Cyclic dehypoxanthine futalosine. Dehypoxanthine futalosine + S-Adenosyl-L-methionine <=> Cyclic dehypoxanthine futalosine + 5'-Deoxyadenosine + L-Methionine (R08588, EC 1.21.98.1). Catalysed by cyclic dehypoxanthinyl futalosine synthase: GM18_0264.
(6) Cyclic dehypoxanthine futalosine => 1,4-Dihydroxy-6-naphthoate. Cyclic dehypoxanthine futalosine <=> 1,4-Dihydroxy-6-naphthoate + Glycerone (R08589, EC 4.1.99.29). Catalysed by 5,8-dihydroxy-2-naphthoate synthase: GM18_3754.

## Reaction sequence 4
(1) UMP <=> UDP. ATP + UMP <=> ADP + UDP (R00158, EC 2.7.4.22). Catalysed by uridylate kinase: GM18_2620.
(2) UDP <=> UTP. ATP + UDP <=> ADP + UTP (R00156, EC 2.7.4.6). Catalysed by nucleoside-diphosphate kinase: GM18_1486.
(3) UTP => CTP. ATP + UTP + Ammonia <=> ADP + Orthophosphate + CTP (R00571, EC 6.3.4.2). Catalysed by CTP synthase: GM18_1424. Alternatively: ATP + UTP + L-Glutamine + H2O <=> ADP + Orthophosphate + CTP + L-Glutamate (R00573, EC 6.3.4.2). Catalysed by CTP synthase: GM18_1424.
(4) CTP <=> CDP. ATP + CDP <=> ADP + CTP (R00570, EC 2.7.4.6). Catalysed by nucleoside-diphosphate kinase: GM18_1486.

## Reaction sequence 5
(1) L-Aspartate => Iminoaspartate. L-Aspartate + Oxygen <=> Iminoaspartate + Hydrogen peroxide (R00481, EC 1.4.3.16). Catalysed by L-aspartate oxidase: GM18_1693.
(2) Iminoaspartate => Quinolinate. Quinolinate + 2 H2O + Orthophosphate <=> Iminoaspartate + Glycerone phosphate (R04292, EC 2.5.1.72). Catalysed by quinolinate synthase: GM18_0568.
(3) Quinolinate => Nicotinate D-ribonucleotide. Nicotinate D-ribonucleotide + Diphosphate + CO2 <=> Quinolinate + 5-Phospho-alpha-D-ribose 1-diphosphate (R03348, EC 2.4.2.19). Catalysed by nicotinate-nucleotide pyrophosphorylase (carboxylating): GM18_1909.
(4) Nicotinate D-ribonucleotide => Deamino-NAD+. ATP + Nicotinate D-ribonucleotide <=> Diphosphate + Deamino-NAD+ (R03005, EC 2.7.7.18). Catalysed by nicotinate-nucleotide adenylyltransferase: GM18_4209.
(5) Deamino-NAD+ => NAD+. ATP + Deamino-NAD+ + Ammonia <=> AMP + Diphosphate + NAD+ (R00189, EC 6.3.1.5). Catalysed by NAD+ synthase: GM18_0680, GM18_0917, GM18_1671.

## Reaction sequence 6
(1) Pantothenate => D-4'-Phosphopantothenate. ATP + Pantothenate <=> ADP + D-4'-Phosphopantothenate (R03018, EC 2.7.1.33). Catalysed by type III pantothenate kinase: GM18_1911.
(2) D-4'-Phosphopantothenate => (R)-4'-Phosphopantothenoyl-L-cysteine. CTP + D-4'-Phosphopantothenate + L-Cysteine <=> CMP + Diphosphate + (R)-4'-Phosphopantothenoyl-L-cysteine (R04231, EC 6.3.2.5). Catalysed by phosphopantothenoylcysteine decarboxylase / phosphopantothenate---cysteine ligase: GM18_1499.
(3) (R)-4'-Phosphopantothenoyl-L-cysteine => Pantetheine 4'-phosphate. (R)-4'-Phosphopantothenoyl-L-cysteine <=> Pantetheine 4'-phosphate + CO2 (R03269, EC 4.1.1.36). Catalysed by phosphopantothenoylcysteine decarboxylase / phosphopantothenate---cysteine ligase: GM18_1499.
(4) Pantetheine 4'-phosphate => Dephospho-CoA. ATP + Pantetheine 4'-phosphate <=> Diphosphate + Dephospho-CoA (R03035, EC 2.7.7.3). Catalysed by pantetheine-phosphate adenylyltransferase: GM18_1714.
(5) Dephospho-CoA => CoA. ATP + Dephospho-CoA <=> ADP + CoA (R00130, EC 2.7.1.24). Catalysed by dephospho-CoA kinase: GM18_3698.

## Reaction sequence 7
(1) Pimeloyl-[acyl-carrier protein] => 8-Amino-7-oxononanoate. Pimeloyl-[acyl-carrier protein] + L-Alanine <=> 8-Amino-7-oxononanoate + Acyl-carrier protein + CO2 (R10124, EC 2.3.1.47). Catalysed by 8-amino-7-oxononanoate synthase: GM18_2752.
(2) New starting compound: Pimeloyl-CoA => 8-Amino-7-oxononanoate. Pimeloyl-CoA + L-Alanine <=> 8-Amino-7-oxononanoate + CoA + CO2 (R03210, EC 2.3.1.47). Catalysed by 8-amino-7-oxononanoate synthase: GM18_2752.
(3) 8-Amino-7-oxononanoate => 7,8-Diaminononanoate. S-Adenosyl-L-methionine + 8-Amino-7-oxononanoate <=> S-Adenosyl-4-methylthio-2-oxobutanoate + 7,8-Diaminononanoate (R03231, EC 2.6.1.62). Catalysed by adenosylmethionine---8-amino-7-oxononanoate aminotransferase: GM18_2157.
(4) 7,8-Diaminononanoate => Dethiobiotin. ATP + 7,8-Diaminononanoate + CO2 <=> ADP + Orthophosphate + Dethiobiotin (R03182, EC 6.3.3.3). Catalysed by dethiobiotin synthetase: GM18_2156.
(5) Dethiobiotin => Biotin. Dethiobiotin + Sulfur donor + 2 S-Adenosyl-L-methionine + 2 e- + 2 H+ <=> Biotin + 2 L-Methionine + 2 5'-Deoxyadenosine (R01078, EC 2.8.1.6). Catalysed by biotin synthase: GM18_1847, GM18_2155.

## Reaction sequence 8
(1) IMP => N6-(1,2-Dicarboxyethyl)-AMP. GTP + IMP + L-Aspartate <=> GDP + Orthophosphate + N6-(1,2-Dicarboxyethyl)-AMP (R01135, EC 6.3.4.4). Catalysed by adenylosuccinate synthase: GM18_3803.
(2) N6-(1,2-Dicarboxyethyl)-AMP => AMP. N6-(1,2-Dicarboxyethyl)-AMP <=> Fumarate + AMP (R01083, EC 4.3.2.2). Catalysed by adenylosuccinate lyase: GM18_1896.
(3) AMP => ADP. ATP + AMP <=> 2 ADP (R00127, EC 2.7.4.3). Catalysed by adenylate kinase: GM18_0853.
(4) ADP => ATP. ATP + NDP <=> ADP + Nucleoside triphosphate (R00331, EC 2.7.4.6). Catalysed by nucleoside-diphosphate kinase: GM18_1486.

## Reaction sequence 9
(1) Octanoyl-[acp] => [Lipoyl-carrier protein E2]-N6-octanoyl-L-lysine. Octanoyl-[acp] + Lipoyl-carrier protein E2 <=> [Lipoyl-carrier protein E2]-N6-octanoyl-L-lysine + Acyl-carrier protein (R12427, EC 2.3.1.181). Catalysed by lipoyl(octanoyl) transferase: GM18_3644.
(2) [Lipoyl-carrier protein E2]-N6-octanoyl-L-lysine => Enzyme N6-(dihydrolipoyl)lysine. [Lipoyl-carrier protein E2]-N6-octanoyl-L-lysine + [Fe-S] cluster scaffold protein carrying a [4Fe-4S]2+ cluster + 2 S-Adenosyl-L-methionine + 2 Reduced [2Fe-2S] ferredoxin + 8 H+ <=> Enzyme N6-(dihydrolipoyl)lysine + [Fe-S] cluster scaffold protein + 2 Hydrogen sulfide + 4 Fe2+ + 2 L-Methionine + 2 5'-Deoxyadenosine + 2 Oxidized [2Fe-2S] ferredoxin (R12423, EC 2.8.1.8). Catalysed by lipoyl synthase: GM18_0494.
(3) From the substrate of step 1: Octanoyl-[acp] => [Glycine cleavage system H]-N6-octanoyl-L-lysine. Octanoyl-[acp] + Glycine cleavage system H <=> [Glycine cleavage system H]-N6-octanoyl-L-lysine + Acyl-carrier protein (R12428, EC 2.3.1.181). Catalysed by lipoyl(octanoyl) transferase: GM18_3644; lipoyl(octanoyl) transferase: GM18_0491.
(4) [Glycine cleavage system H]-N6-octanoyl-L-lysine => Dihydrolipoylprotein. [Glycine cleavage system H]-N6-octanoyl-L-lysine + [Fe-S] cluster scaffold protein carrying a [4Fe-4S]2+ cluster + 2 S-Adenosyl-L-methionine + 2 Reduced [2Fe-2S] ferredoxin + 8 H+ <=> Dihydrolipoylprotein + [Fe-S] cluster scaffold protein + 2 Hydrogen sulfide + 4 Fe2+ + 2 L-Methionine + 2 5'-Deoxyadenosine + 2 Oxidized [2Fe-2S] ferredoxin (R12424, EC 2.8.1.8). Catalysed by lipoyl synthase: GM18_0494.

## Reaction sequence 10 (genes listed for only part of it)
(1) Uroporphyrinogen III => Precorrin 2. Reaction R03194 (GM18_3971), as in step 6 of reaction sequence 2.
(2) Precorrin 2 => Sirohydrochlorin. Reaction R03947 (GM18_3975), as in step 7 of reaction sequence 2.
(3) Sirohydrochlorin => Cobalt-sirohydrochlorin. Reaction R05807. No gene is listed for this step.
(4) Cobalt-sirohydrochlorin => Cobalt-factor III. Cobalt-sirohydrochlorin + S-Adenosyl-L-methionine <=> Cobalt-factor III + S-Adenosyl-L-homocysteine (R05808, EC 2.1.1.151). Catalysed by precorrin-2/cobalt-factor-2 C20-methyltransferase: GM18_0547.
(5) Cobalt-factor III => Cobalt-precorrin 4. Reaction R11580. No gene is listed for this step.
(6) Cobalt-precorrin 4 => Cobalt-precorrin 5A. Cobalt-precorrin 4 + S-Adenosyl-L-methionine <=> Cobalt-precorrin 5A + S-Adenosyl-L-homocysteine (R05810, EC 2.1.1.271). Catalysed by precorrin-4/cobalt-precorrin-4 C11-methyltransferase: GM18_0548.
(7) Cobalt-precorrin 5A => Cobalt-precorrin 5B. Cobalt-precorrin 5A + H2O <=> Cobalt-precorrin 5B + Acetaldehyde (R07772, EC 3.7.1.12). Catalysed by cobalt-precorrin 5A hydrolase: GM18_0549.
(8) Cobalt-precorrin 5B => Cobalt-precorrin 6. Cobalt-precorrin 5B + S-Adenosyl-L-methionine <=> Cobalt-precorrin 6 + S-Adenosyl-L-homocysteine (R07773, EC 2.1.1.195). Catalysed by cobalt-precorrin-5B (C1)-methyltransferase: GM18_0545.
(9) Cobalt-precorrin 6 => Cobalt-dihydro-precorrin 6. Reaction R05812. No gene is listed for this step.
(10) Cobalt-dihydro-precorrin 6 => Cobalt-precorrin 7. Cobalt-dihydro-precorrin 6 + S-Adenosyl-L-methionine <=> Cobalt-precorrin 7 + S-Adenosyl-L-homocysteine + CO2 (R07774, EC 2.1.1.196). Catalysed by precorrin-6B C5,15-methyltransferase / cobalt-precorrin-6B C5,C15-methyltransferase: GM18_0546.
(11) Cobalt-precorrin 7 => Cobalt-precorrin 8. Cobalt-precorrin 7 + S-Adenosyl-L-methionine <=> Cobalt-precorrin 8 + S-Adenosyl-L-homocysteine (R07775, EC 2.1.1.289). Catalysed by precorrin-6B C5,15-methyltransferase / cobalt-precorrin-6B C5,C15-methyltransferase: GM18_0546.
(12) Cobalt-precorrin 8 <=> Cobyrinate (R05814, EC 5.4.99.60). Catalysed by precorrin-8X/cobalt-precorrin-8 methylmutase: GM18_0544.
(13) Cobyrinate => Cob(II)yrinate a,c diamide. Cobyrinate + 2 L-Glutamine + 2 ATP + 2 H2O <=> Cob(II)yrinate a,c diamide + 2 L-Glutamate + 2 ADP + 2 Orthophosphate (R05815, EC 6.3.5.11). Catalysed by cobyrinic acid a,c-diamide synthase: GM18_4240.

## Reaction sequence 11 (genes listed for only part of it)
(1) L-Glutamate => L-Glutamyl-tRNA(Glu). tRNA(Glu) + L-Glutamate + ATP <=> L-Glutamyl-tRNA(Glu) + Diphosphate + AMP (R05578, EC 6.1.1.17). Catalysed by glutamyl-tRNA synthetase: GM18_1950.
(2) L-Glutamyl-tRNA(Glu) => (S)-4-Amino-5-oxopentanoate. Reaction R04109 (GM18_3973), as in step 1 of reaction sequence 2.
(3) (S)-4-Amino-5-oxopentanoate => 5-Aminolevulinate. Reaction R02272 (GM18_4391), as in step 2 of reaction sequence 2.
(4) 5-Aminolevulinate => Porphobilinogen. Reaction R00036 (GM18_3970), as in step 3 of reaction sequence 2.
(5) Porphobilinogen => Hydroxymethylbilane. Reaction R00084 (GM18_3972), as in step 4 of reaction sequence 2.
(6) Hydroxymethylbilane => Uroporphyrinogen III. Reaction R03165 (GM18_3971), as in step 5 of reaction sequence 2.
(7) Uroporphyrinogen III => Coproporphyrinogen III. Uroporphyrinogen III <=> Coproporphyrinogen III + 4 CO2 (R03197, EC 4.1.1.37). Catalysed by uroporphyrinogen decarboxylase: GM18_0015.
(8) Coproporphyrinogen III => Protoporphyrinogen IX. Reaction R03220 or R06895. No gene is listed for this step.
(9) Protoporphyrinogen IX => Protoporphyrin. Protoporphyrinogen IX + 3 Oxygen <=> Protoporphyrin + 3 Hydrogen peroxide (R03222, EC 1.3.3.4). Catalysed by protoporphyrinogen/coproporphyrinogen III oxidase: GM18_0163.
(10) Protoporphyrin => Heme. Protoporphyrin + Fe2+ <=> Heme + 2 H+ (R00310, EC 4.98.1.1). Catalysed by protoporphyrin/coproporphyrin ferrochelatase: GM18_0035.

## Reaction sequence 12 (genes listed for only part of it)
(1) Malonyl-[acyl-carrier protein] => Malonyl-[acp] methyl ester. S-Adenosyl-L-methionine + Malonyl-[acyl-carrier protein] <=> S-Adenosyl-L-homocysteine + Malonyl-[acp] methyl ester (R09543, EC 2.1.1.197). Catalysed by malonyl-CoA O-methyltransferase: GM18_0727.
(2) Malonyl-[acp] methyl ester => 3-Ketoglutaryl-[acp] methyl ester. Malonyl-[acp] methyl ester + Malonyl-[acyl-carrier protein] <=> 3-Ketoglutaryl-[acp] methyl ester + CO2 + Acyl-carrier protein (R10115, EC 2.3.1.179, 2.3.1.41). Catalysed by 3-oxoacyl-[acyl-carrier-protein] synthase I: GM18_4068; 3-oxoacyl-[acyl-carrier-protein] synthase II: GM18_3075, GM18_4049, GM18_4050, GM18_4054, GM18_4055, GM18_4066.
(3) 3-Ketoglutaryl-[acp] methyl ester => 3-Hydroxyglutaryl-[acp] methyl ester. 3-Ketoglutaryl-[acp] methyl ester + NADPH + H+ <=> 3-Hydroxyglutaryl-[acp] methyl ester + NADP+ (R10116, EC 1.1.1.100). Catalysed by 3-oxoacyl-[acyl-carrier protein] reductase: GM18_3077, GM18_4069.
(4) 3-Hydroxyglutaryl-[acp] methyl ester => Enoylglutaryl-[acp] methyl ester. 3-Hydroxyglutaryl-[acp] methyl ester <=> Enoylglutaryl-[acp] methyl ester + H2O (R10117, EC 4.2.1.59). Catalysed by 3-hydroxyacyl-[acyl-carrier-protein] dehydratase: GM18_0736, GM18_4057.
(5) Enoylglutaryl-[acp] methyl ester => Glutaryl-[acp] methyl ester. Enoylglutaryl-[acp] methyl ester + NADPH + H+ <=> Glutaryl-[acp] methyl ester + NADP+ (R10118, EC 1.3.1.10). Catalysed by enoyl-[acyl-carrier protein] reductase I: GM18_2682.
(6) Glutaryl-[acp] methyl ester => 3-Ketopimeloyl-[acp] methyl ester. Glutaryl-[acp] methyl ester + Malonyl-[acyl-carrier protein] <=> 3-Ketopimeloyl-[acp] methyl ester + CO2 + Acyl-carrier protein (R10119, EC 2.3.1.179, 2.3.1.41). Catalysed by 3-oxoacyl-[acyl-carrier-protein] synthase I: GM18_4068; 3-oxoacyl-[acyl-carrier-protein] synthase II: GM18_3075, GM18_4049, GM18_4050, GM18_4054, GM18_4055, GM18_4066.
(7) 3-Ketopimeloyl-[acp] methyl ester => 3-Hydroxypimeloyl-[acp] methyl ester. 3-Ketopimeloyl-[acp] methyl ester + NADPH + H+ <=> 3-Hydroxypimeloyl-[acp] methyl ester + NADP+ (R10120, EC 1.1.1.100). Catalysed by 3-oxoacyl-[acyl-carrier protein] reductase: GM18_3077, GM18_4069.
(8) 3-Hydroxypimeloyl-[acp] methyl ester => Enoylpimeloyl-[acp] methyl ester. 3-Hydroxypimeloyl-[acp] methyl ester <=> Enoylpimeloyl-[acp] methyl ester + H2O (R10121, EC 4.2.1.59). Catalysed by 3-hydroxyacyl-[acyl-carrier-protein] dehydratase: GM18_0736, GM18_4057.
(9) Enoylpimeloyl-[acp] methyl ester => Pimeloyl-[acyl-carrier protein] methyl ester. Enoylpimeloyl-[acp] methyl ester + NADPH + H+ <=> Pimeloyl-[acyl-carrier protein] methyl ester + NADP+ (R10122, EC 1.3.1.10). Catalysed by enoyl-[acyl-carrier protein] reductase I: GM18_2682.
(10) Pimeloyl-[acyl-carrier protein] methyl ester => Pimeloyl-[acyl-carrier protein]. Reaction R09725. No gene is listed for this step.

## Reaction sequence 13 (genes listed for only part of it)
(1) GTP => 2,5-Diamino-6-(5-phospho-D-ribosylamino)pyrimidin-4(3H)-one. GTP + 4 H2O <=> Formate + 2,5-Diamino-6-(5-phospho-D-ribosylamino)pyrimidin-4(3H)-one + 2 Orthophosphate (R00425, EC 3.5.4.25). Catalysed by 3,4-dihydroxy 2-butanone 4-phosphate synthase / GTP cyclohydrolase II: GM18_3009.
(2) 2,5-Diamino-6-(5-phospho-D-ribosylamino)pyrimidin-4(3H)-one => 5-Amino-6-(5'-phosphoribosylamino)uracil. 2,5-Diamino-6-(5-phospho-D-ribosylamino)pyrimidin-4(3H)-one + H2O <=> 5-Amino-6-(5'-phosphoribosylamino)uracil + Ammonia (R03459, EC 3.5.4.26). Catalysed by diaminohydroxyphosphoribosylaminopyrimidine deaminase / 5-amino-6-(5-phosphoribosylamino)uracil reductase: GM18_3011.
(3) 5-Amino-6-(5'-phosphoribosylamino)uracil => 5-Amino-6-(5'-phospho-D-ribitylamino)uracil. 5-Amino-6-(5'-phospho-D-ribitylamino)uracil + NADP+ <=> 5-Amino-6-(5'-phosphoribosylamino)uracil + NADPH + H+ (R03458, EC 1.1.1.193). Catalysed by diaminohydroxyphosphoribosylaminopyrimidine deaminase / 5-amino-6-(5-phosphoribosylamino)uracil reductase: GM18_3011.
(4) 5-Amino-6-(5'-phospho-D-ribitylamino)uracil => 5-Amino-6-(1-D-ribitylamino)uracil. Reaction R07280. No gene is listed for this step.
(5) New starting compound: D-Ribulose 5-phosphate => L-3,4-Dihydroxybutan-2-one 4-phosphate. D-Ribulose 5-phosphate <=> L-3,4-Dihydroxybutan-2-one 4-phosphate + Formate (R07281, EC 4.1.99.12). Catalysed by 3,4-dihydroxy 2-butanone 4-phosphate synthase / GTP cyclohydrolase II: GM18_3009.
(6) 5-Amino-6-(1-D-ribitylamino)uracil + L-3,4-Dihydroxybutan-2-one 4-phosphate => 6,7-Dimethyl-8-(D-ribityl)lumazine. 5-Amino-6-(1-D-ribitylamino)uracil + L-3,4-Dihydroxybutan-2-one 4-phosphate <=> 6,7-Dimethyl-8-(D-ribityl)lumazine + 2 H2O + Orthophosphate (R04457, EC 2.5.1.78). Catalysed by 6,7-dimethyl-8-ribityllumazine synthase: GM18_3008.
(7) 6,7-Dimethyl-8-(D-ribityl)lumazine => Riboflavin. 2 6,7-Dimethyl-8-(D-ribityl)lumazine <=> Riboflavin + 5-Amino-6-(1-D-ribitylamino)uracil (R00066, EC 2.5.1.9). Catalysed by riboflavin synthase: GM18_3010.

The pathway described above: Biosynthesis of cofactors - Geobacter sp. M18
KEGG pathway geb01240
Class: Pathway map
